A KEGG organism pathway
Organism: Cyanobacterium endosymbiont of Epithemia clementina (Prokaryotes > Bacteria > Cyanobacteriota > unclassified Cyanobacteria)
Derived from the reference map by orthology, which does not show that the pathway is active here.
Only part of this genome's gene assignments is listed here.

[Reactions]
* UDP-glucose => UDP-6-sulfoquinovose. UDP-glucose + Sulfite <=> UDP-6-sulfoquinovose + H2O (R05775, EC 3.13.1.1). Catalysed by UDP-sulfoquinovose synthase: P3F56_06605.

This pathway is Sulfoquinovose metabolism - Cyanobacterium endosymbiont of Epithemia clementina.
KEGG pathway ceec00566
